BiGGr 562_19823: Exchange and demand reactions
Organism: Escherichia coli (genome 562.19823)
337 reactions.

Boundary reactions, extracellular space, both ways: hydrogenphosphate; carbon dioxide; iron(3+); hydron; manganese(2+); iron(2+); D-glucopyranose; zinc(2+); magnesium(2+); cob(I)alamin(1-); calcium(2+); nickel(2+); copper(2+); selenate; cobalt(2+); water; molybdate; sulfate; ammonium; potassium(1+); sodium(1+); chloride; dioxygen; tungstate; selenite(2-).

Boundary reactions, extracellular space, leaves the system: L-methionine; L-methionine (S)-S-oxide; N-acetyl-D-glucosamine; cellobiose; (R)-carnitine; hypoxanthine; L-isoleucine zwitterion; choline; (S)-lactate; L-leucine zwitterion; D-gluconate; nitrate; L-ornithinium(1+); L-glutamine; L-proline; glycerol; D-mannopyranose; adenine; gamma-aminobutyric acid; acetate; 2-oxoglutarate(2-); L-alanine; L-argininium(1+); L-aspartate(1-); pyruvate; succinate(2-); thymidine; D-ribofuranose; L-tyrosine; cytidine; 2'-deoxycytidine; fumarate(2-); D-glucitol; L-glutamate(1-); guanine; biotinate; 1,4-butanediammonium; spermidine(3+); thymine; xanthosine; 1-(5-hydroxy-2-oxo-2,3-dihydroimidazol-4-yl)urea; uracil; L-valine zwitterion; 7H-xanthine; 2'-deoxyguanosine; aldehydo-L-arabinose; beta-D-fructofuranose; alpha-D-galactose; D-xylopyranose; 2'-deoxyuridine; formate; glycine; dihydrogen; L-lysinium(1+); L-serine; thiamine(1+); L-tryptophan zwitterion; 2'-deoxyinosine; FMN; glutathione disulfide(2-); trimethylamine N-oxide; acetaldehyde; melibiose; sucrose; alpha,alpha-trehalose; palmitoleate; (R)-lactate; myristoleate; hydrogen sulfide; glutathionate(1-); meso-2,6-diaminopimelic acid dizwitterion; N-acetyl-beta-neuraminate; adenosine 5'-monophosphate(2-); dihydroxyacetone; alpha-L-fucose; D-Methionine; L-tartrate(2-); taurine; Maltopentaose; D-glyceraldehyde; D-glucopyranuronate; NMN(-); carbamimidic acid; beta-D-fructofuranose 6-phosphate(2-); L-rhamnopyranose; tetradecanoate; glycolate; D-glucopyranose 6-phosphate(2-); 2-dehydro-3-deoxy-D-gluconate; S-methyl-L-methionine; galactarate(2-); L-idonate; 3H-indole; trans-3-coumarate; acetoacetate; N-acetyl-D-mannosamine; aldehydo-D-galacturonate; adenosine; inosine; sn-glycerol 3-phosphate(2-); butyrate; lactose; octadecanoate; nicotinate; 2'-deoxyadenosine; D-serine; alpha-D-glucosamine 6-phosphate(1-); cadaverine(2+); oleate; cyanate; D-galactonate; glycine betaine; sulfite; L-ascorbic acid; beta-alanine; agmatinium(2+); myo-inositol hexakisphosphate(12-); hydrogenphosphite; hexanoate; L-lyxopyranose; N-Acetylmuramate; decanoate; aldehydo-D-allose; octanoate; 4-(trimethylammonio)butanoate; L-xylulose; GDP(3-); GTP(4-); trimethylammonium; D-fructofuranuronate; Maltotriose; cobinamide; Aerobactin; Coprogen; methane; cobamamide; propionate; nitric oxide; Flavin adenine dinucleotide oxidized; methanol; Fe(III)dicitrate; Fe(III)hydroxamate; Ferrichrome; Fe-enterobactin; Generic ferrioxamine-Fe-III; 3'-AMP(2-); guanosine 3'-monophosphate(2-); 3'-UMP(2-); D-glycerate; (enterobacterial common antigen)x4 core oligosaccharide lipid A.

Boundary reactions, extracellular space, leaves the system: (R)-malate(2-); mercury(2+); ferroheme b(2-); methanesulfonate; 2',3'-cyclic AMP(1-); 2',3'-cyclic GMP(1-); 2',3'-cyclic UMP(1-); sulfonatoacetate; butane-1-sulfonate; ethanesulfonate; tyraminium; IMP(2-); Fe(III)hydoxamate, unloaded; 2,3-diaminopropionate; cadmium(2+); enterobactin; Ferrichrome minus Fe(III); L-cysteinylglycine zwitterion; N,N'-diacetylchitobiose; guanosine 5'-monophosphate(2-); hydrogen peroxide; uridine 5'-monophosphate(2-); pyridoxaminium(1+); fructosyllysine(1+); Phosphoethanolamine KDO(2)-lipid (A); Hepta-acylated core oligosaccharide lipid A (E. coli); ethanolaminium(1+); hexadecanoate; D-glucarate(2-); D-alanine; D-mannitol; maltose; (R)-pantothenate; L-asparagine; citrate(3-); (S)-malate(2-); nitrite; 2-ammonio-2-deoxy-D-glucopyranose; myo-inositol; L-phenylalanine zwitterion; L-threonine zwitterion; uridine; dodecanoate; D-ribofuranose 5-phosphate(2-); glycerol 2-phosphate(2-); Hepta-acylated KDO(2)-lipid (A); cytidine 5'-monophosphate(2-); Maltohexaose; cytosine; ethanol; glycerophosphatidylethanolamine; phenylacetaldehyde; L-histidine zwitterion; dimethyl sulfoxide; (S)-propane-1,2-diol; 3-phenylpropionate; N-acetyl-alpha-D-glucosamine 1-phosphate(2-); galactitol; 1-phosphonato-alpha-D-glucuronate(3-); O-phosphonato-L-threonine(2-); formaldehyde; pyridoxine; N-acetyl-alpha-D-galactosamine; sulfur dioxide; dimethyl sulfide; N-acetyl-alpha-D-galactosamine 1-phosphate(2-); hydrogen cyanide; O(4)-phosphonatotyrosine(2-); UDP-N-acetyl-alpha-D-glucosamine(2-); UDP-N-acetyl-alpha-D-galactosamine(2-); UDP-alpha-D-glucose(2-); UDP-alpha-D-galactose(2-); UDP-alpha-D-glucuronate(3-); 1,4-alpha-D-glucan; O-phosphonato-L-serine(2-); 5'-xanthylate(2-); 2'-deoxyadenosine 5'-monophosphate(2-); 2'-deoxyinosine 5'-phosphate(2-); isethionate; arsenite(3-); thiocyanate; Ferric 2,3-dihydroxybenzoylserine; Ferroxamine minus Fe(3); choline alfoscerate; sn-glycero-3-phosphoglycerol(1-); 1-(sn-glycero-3-O-phosphonato)-1D-myo-inositol; sn-glycero-3-phosphoserine(1-); 2-phenylethanaminium; 3,4-dihydroxyphenylacetaldehyde; L-cysteine zwitterion; guanosine; orotate; 2-(alpha-D-mannosyl)-D-glycerate; L-methionine (R)-S-oxide; 2'-deoxyguanosine 5'-monophosphate(2-); (4-hydroxyphenyl)acetaldehyde; 3-(3-hydroxyphenyl)propanoate; alpha-D-mannose 6-phosphate(2-); Thiosulfate; dinitrogen oxide; Maltotetraose; D-alanyl-D-alanine zwitterion; dTMP(2-); (R)-lipoic acid; pyridoxal; D-glucopyranose 1-phosphate(2-); L-prolinylglycine zwitterion; beta-D-galactose; dUMP(2-); (R)-propane-1,2-diol; superoxide; alpha-D-galactose 1-phosphate(2-); 2'-deoxycytosine 5'-monophosphate(2-); 2',3'-cyclic CMP(1-); 3'-CMP(2-); 7H-purine-2,6,8-triol; shikimate; Coprogen unloaded (no Fe(III)); silver(1+); D-cysteine zwitterion; O-acetyl-L-serine; copper(1+); aerobactinate(3-); dopaminium(1+); D-tartrate(2-); L-galactonate; L-homoserine; (S)-carnitine; L-alanine-D-glutamate-meso-2,6-diaminoheptanedioate-D-alanine; 5-dehydro-D-gluconate; L-alanine-D-glutamate-meso-2,6-diaminoheptanedioate; psicosyllysine(1+); N-Acetyl-D-glucosamine(anhydrous)N-Acetylmuramic acid; propanal; L-alanyl-D-glutamate(1-); S-methyl-5-thio-D-ribofuranose; L-alanyl-L-glutamate(1-); tetracycline zwitterion; minocycline zwitterion; hydroquinone O-beta-D-glucopyranoside; D-xylonate; (2R,4S)-2-methyltetrahydrofuran-2,3,3,4-tetrol; doxorubicin; 3-sulfopropanediol(1-); caesium(1+); Fusidic acid; methylphosphonate(1-); chloramphenicol; novobiocin; 2-deoxy-D-glucopyranose.

Boundary reactions, extracellular space, leaves the system: 6-sulfo-alpha-D-quinovose(1-); N-(4-aminobenzoyl)-L-glutamate; rifampicin; 1-O-methyl-Beta-D-glucuronate; (-)-quinic acid; 3-hydroxypropionate.

Boundary reactions, cytosol, leaves the system: S-adenosyl-4-methylthio-2-oxobutanoate; 5-deoxy-D-ribose; oxamate; ammonioacetaldehyde; p-cresol; (2R,4S)-2-methyltetrahydrofuran-2,3,3,4-tetrol.